One subsystem of Model Exported from COBRA Toolbox (hongzhonglu/yeast_GEM_multi_omics_analysis), a genome-scale metabolic model of Saccharomyces cerevisiae S288C: 16 reactions and 24 genes.

1. hydrogen peroxide reductase (thioredoxin)
   H+ + hydrogen peroxide + TRX1 -> 2 H2O + TRX1 disulphide  (cytoplasm)
   Genes: (TRX2 [YGR209C] and AHP1 [YLR109W]) or (TRX1 [YLR043C] and AHP1 [YLR109W])
   Note: MetaNetX ID curated (PR #220) | model.S(608,437) curated (PR #222)

2. Glutathione S-transferase 1 (EC 2.5.1.18) (GST-I)
   RX + glutathione <-> HX + R-S-glutathione  (cytoplasm)
   Genes: GTT1 [YIR038C]
   Note: added after new annotation (PR #142) | MetaNetX ID curated (PR #220)

3. Cys-Gly metallodipeptidase DUG1 (EC 3.4.13.-) (Deficient in utilization of glutathione protein 1) (GSH degradosomal complex subunit DUG1)
   H2O + R-S-Cysteinylglycine <-> L-glycine + S-Substituted L-cysteine  (cytoplasm)
   Genes: DUG1 [YFR044C]
   Note: added after new annotation (PR #142)

4. glutathione synthetase
   ATP + L-gamma-glutamyl-L-cysteine + L-glycine -> ADP + glutathione + H+ + phosphate  (cytoplasm)
   Genes: GSH2 [YOL049W]

5. glutathione peridoxase
   2 glutathione + hydrogen peroxide -> glutathione disulfide + 2 H2O  (cytoplasm)
   Genes: URE2 [YNL229C] or GPX2 [YBR244W] or GRX1 [YCL035C] or GRX2 [YDR513W] or HYR1 [YIR037W] or GPX1 [YKL026C]
   Note: rxnDirection curated (PR #227)

6. glutathione oxidoreductase
   glutathione disulfide + H+ + NADPH -> 2 glutathione + NADP(+)  (cytoplasm)
   Genes: (GRX1 [YCL035C] and GLR1 [YPL091W]) or (GRX3 [YDR098C] and GLR1 [YPL091W]) or (GRX2 [YDR513W] and GLR1 [YPL091W]) or (GRX4 [YER174C] and GLR1 [YPL091W])

7. Glutathione-specific gamma-glutamylcyclotransferase (Gamma-GCG) (EC 4.3.2.-)
   glutathione -> L-cysteinylglycine + 5-oxo-L-proline  (cytoplasm)
   Genes: GCG1 [YER163C]
   Note: added after new annotation (PR #142)

8. L-cysteinylglycine dipeptidase
   H2O + L-cysteinylglycine <-> L-cysteine + L-glycine  (cytoplasm)
   Genes: DUG1 [YFR044C]
   Note: added after new annotation (PR #142)

9. gamma-glutamylcysteine synthetase
   ATP + L-cysteine + L-glutamate -> ADP + H+ + L-gamma-glutamyl-L-cysteine + phosphate  (cytoplasm)
   Genes: GSH1 [YJL101C]

10. Glutathione S-transferase 1 (EC 2.5.1.18) (GST-I)
   glutathione + RX <-> HX + R-S-glutathione  (cytoplasm)
   Genes: GTO3 [YMR251W] or ECM4 [YKR076W]
   Note: added after new annotation (PR #142) | MetaNetX ID curated (PR #220)

11. glutathione:dehydroascorbate oxidoreductase
   2 glutathione + dehydroascorbate <-> glutathione disulfide + ascorbate  (cytoplasm)
   Genes: ECM4 [YKR076W]
   Note: added after new annotation (PR #142) | MetaNetX ID curated (PR #220)

12. S-adenosylmethioninamine:cadaverine 3-aminopropyltransferase
   S-adenosylmethioninamine + cadaverine -> 5'-S-methyl-5'-thioadenosine + H+ + aminopropylcadaverine  (cytoplasm)
   Genes: SPE3 [YPR069C] or SPE4 [YLR146C]
   Note: New rxns from databases curation (PR #304)

13. glutathione oxidoreductase
   glutathione disulfide + H+ + NADPH -> 2 glutathione + NADP(+)  (cytoplasm)
   Genes: GRX5 [YPL059W] and GLR1 [YPL091W]

14. glutathione peroxidase, mitochondria
   2 glutathione + hydrogen peroxide -> glutathione disulfide + 2 H2O  (cytoplasm)
   Genes: GRX5 [YPL059W]
   Note: rxnDirection curated (PR #227)

15. hydrogen peroxide reductase (thioredoxin)
   H+ + hydrogen peroxide + TRX1 -> 2 H2O + TRX1 disulphide  (cytoplasm)
   Genes: (TSA2 [YDR453C] and TRX2 [YGR209C]) or (TSA2 [YDR453C] and TRX1 [YLR043C])
   Note: MetaNetX ID curated (PR #220) | model.S(601,435) curated (PR #222)

16. thioredoxin reductase (NADPH)
   NADPH + TRX1 disulphide -> NADP(+) + TRX1  (cytoplasm)
   Genes: (TRR1 [YDR353W] and TRX2 [YGR209C]) or (TRR1 [YDR353W] and TRX1 [YLR043C]) or TRR1 [YDR353W]
   Note: alternative MetaNetX ID MNXR137353 (PR #220) | model.S(601,796) curated (PR #222)

Subsystem: Glutathione metabolism